One subsystem of Staphylococcus_aureus_subsp._aureus_MSSA476_SEED_model (yw595/SEED), a genome-scale metabolic model of Staphylococcus aureus subsp. aureus MSSA476: 5 reactions and 5 genes.

reaction | equation | compartment | EC | gene rule | PMID
(S)-3-Hydroxyisobutyryl-CoA hydro-lyase | H2O + Methacrylyl-CoA ⇌ (S)-3-Hydroxyisobutyryl-CoA | cytosol | 4.2.1.17 | peg.197 | -
2-methylpropanoyl-CoA:enzyme N6-(dihydrolipoyl)lysine | Dihydrolipoamide + Isobutyryl-CoA ⇌ CoA + S-(2-Methylpropionyl)-dihydrolipoamide | cytosol | 2.3.1.168 | peg.1440 | -
rxn07431 | Lipoamide + 2-Methyl-1-hydroxypropyl-TPP ⇌ TPP + S-(2-Methylpropionyl)-dihydrolipoamide | cytosol | 1.2.4.4 | peg.1441 and peg.1442 and peg.1441 | -
rxn07430 | TPP + H+ + 3-Methyl-2-oxobutanoate → CO2 + 2-Methyl-1-hydroxypropyl-TPP | cytosol | 1.2.4.4 | peg.1441 and peg.1442 and peg.1441 | -
3-Hydroxy-2-methylpropanoate:NAD+ oxidoreductase | NAD + 3-Hydroxyisobutyrate ⇌ NADH + H+ + 3-Oxo-2-methylpropanoate | cytosol | 1.1.1.31 | (peg.2218) or (peg.197) | -

Subsystem: Valine degradation